AGORA2 Parabacteroides sp D26: Galactose metabolism
Organism: Parabacteroides sp D26
4 reactions and 11 genes.
Reactions are grouped by the subsystem they have in other AGORA2 strains.

1. UTP-Glucose-1-Phosphate Uridylyltransferase, EC 2.7.7.9
   D-Glucose 1-phosphate + H+ + UTP <=> Diphosphate + UDPglucose  (cytoplasm)

2. UDPglucose 4-Epimerase, EC 5.1.3.2
   UDPglucose <=> UDP-D-galactose(2-)  (cytoplasm)
   Genes: HMPREF1000_RS09765 or HMPREF1000_RS17720

3. b-galactosidase, EC 3.2.1.23
   H2O + Lactose => D-Galactose + D-glucose  (cytoplasm)
   Genes: HMPREF1000_RS10045 or HMPREF1000_RS08520 or HMPREF1000_RS06335 or HMPREF1000_RS01220 or HMPREF1000_RS01900 or HMPREF1000_RS04160 or HMPREF1000_RS16290 or HMPREF1000_RS13100

4. Galactokinase, EC 2.7.1.6
   ATP + D-Galactose => ADP + D-galactopyranose 1-phosphate + H+  (cytoplasm)
   Genes: HMPREF1000_RS10700

Genes: HMPREF1000_RS10700, HMPREF1000_RS10045, HMPREF1000_RS08520, HMPREF1000_RS06335, HMPREF1000_RS01220, HMPREF1000_RS01900, HMPREF1000_RS04160, HMPREF1000_RS16290, HMPREF1000_RS13100, HMPREF1000_RS09765, HMPREF1000_RS17720